# Biosynthesis of amino acids - Wolbachia endosymbiont of Ceratosolen solmsi
KEGG pathway weno01230
Organism: Wolbachia endosymbiont of Ceratosolen solmsi (Prokaryotes > Bacteria > Alphaproteobacteria > Wolbachia)
Derived from the reference map by orthology, which does not show that the pathway is active here.
Only part of this genome's gene assignments is listed here.
Class: Pathway map

## Citrate cycle, first carbon oxidation, oxaloacetate => 2-oxoglutarate (module M00010, complete in this genome)
Step 1: Oxaloacetate + Acetyl-CoA => Citrate. Citrate + CoA <=> Acetyl-CoA + H2O + Oxaloacetate (R00351, EC 2.3.3.1). Catalysed by citrate synthase: HUB95_05815.
Step 2: Citrate => Isocitrate. Citrate <=> cis-Aconitate + H2O (R01325, EC 4.2.1.3). Catalysed by aconitate hydratase A / 2-methylisocitrate dehydratase: acnA (HUB95_05660). Then: Isocitrate <=> cis-Aconitate + H2O (R01900, EC 4.2.1.3). Catalysed by aconitate hydratase A / 2-methylisocitrate dehydratase: acnA. Alternatively: Citrate <=> Isocitrate (R01324, EC 4.2.1.3). Catalysed by aconitate hydratase A / 2-methylisocitrate dehydratase: acnA.
Step 3: Isocitrate => 2-Oxoglutarate. Isocitrate + NADP+ <=> Oxalosuccinate + NADPH + H+ (R01899, EC 1.1.1.42). Catalysed by isocitrate dehydrogenase: icd (HUB95_01830). Then: Oxalosuccinate <=> 2-Oxoglutarate + CO2 (R00268, EC 1.1.1.42). Catalysed by isocitrate dehydrogenase: icd. Alternatively: Isocitrate + NADP+ <=> 2-Oxoglutarate + CO2 + NADPH + H+ (R00267, EC 1.1.1.42). Catalysed by isocitrate dehydrogenase: icd.

## Pentose phosphate pathway, non-oxidative phase, fructose-6P => ribose-5P (module M00007, partly present)
Step 1: D-Fructose 6-phosphate + D-Glyceraldehyde 3-phosphate <=> D-Erythrose 4-phosphate + D-Xylulose 5-phosphate (R01067, EC 2.2.1.1). Catalysed by transketolase: tkt (HUB95_03905).
Step 2: D-Erythrose 4-phosphate + D-Fructose 6-phosphate <=> Sedoheptulose 7-phosphate + D-Glyceraldehyde 3-phosphate. Sedoheptulose 7-phosphate + D-Glyceraldehyde 3-phosphate <=> D-Erythrose 4-phosphate + D-Fructose 6-phosphate (R08575, EC 2.2.1.2). Catalysed by transaldolase: fsa (HUB95_03070).
Step 3: Sedoheptulose 7-phosphate + D-Glyceraldehyde 3-phosphate <=> D-Ribose 5-phosphate + D-Xylulose 5-phosphate (R01641, EC 2.2.1.1). Catalysed by transketolase: tkt.
Step 4: D-Xylulose 5-phosphate <=> D-Ribulose 5-phosphate. D-Ribulose 5-phosphate <=> D-Xylulose 5-phosphate (R01529, EC 5.1.3.1). Catalysed by ribulose-phosphate 3-epimerase: HUB95_02150.
Step 5: D-Ribulose 5-phosphate <=> D-Ribose 5-phosphate. Reaction R01056.

## Further reactions
  (2S,4S)-4-Hydroxy-2,3,4,5-tetrahydrodipicolinate => 2,3,4,5-Tetrahydrodipicolinate. 2,3,4,5-Tetrahydrodipicolinate + NAD+ + H2O <=> (2S,4S)-4-Hydroxy-2,3,4,5-tetrahydrodipicolinate + NADH + H+ (R04198, EC 1.17.1.8). Catalysed by 4-hydroxy-tetrahydrodipicolinate reductase: HUB95_04015.
  (2S,4S)-4-Hydroxy-2,3,4,5-tetrahydrodipicolinate => 2,3,4,5-Tetrahydrodipicolinate. 2,3,4,5-Tetrahydrodipicolinate + NADP+ + H2O <=> (2S,4S)-4-Hydroxy-2,3,4,5-tetrahydrodipicolinate + NADPH + H+ (R04199, EC 1.17.1.8). Catalysed by 4-hydroxy-tetrahydrodipicolinate reductase: HUB95_04015.
  2,3,4,5-Tetrahydrodipicolinate => N-Succinyl-2-L-amino-6-oxoheptanedioate. Succinyl-CoA + 2,3,4,5-Tetrahydrodipicolinate + H2O <=> CoA + N-Succinyl-2-L-amino-6-oxoheptanedioate (R04365, EC 2.3.1.117). Catalysed by 2,3,4,5-tetrahydropyridine-2,6-dicarboxylate N-succinyltransferase: dapD (HUB95_02140).
  N-Succinyl-2-L-amino-6-oxoheptanedioate => N-Succinyl-LL-2,6-diaminoheptanedioate. N-Succinyl-LL-2,6-diaminoheptanedioate + 2-Oxoglutarate <=> N-Succinyl-2-L-amino-6-oxoheptanedioate + L-Glutamate (R04475, EC 2.6.1.17). Catalysed by acetylornithine/N-succinyldiaminopimelate aminotransferase: HUB95_03800.
  N-Succinyl-LL-2,6-diaminoheptanedioate => LL-2,6-Diaminoheptanedioate. N-Succinyl-LL-2,6-diaminoheptanedioate + H2O <=> Succinate + LL-2,6-Diaminoheptanedioate (R02734, EC 3.5.1.18). Catalysed by succinyl-diaminopimelate desuccinylase: dapE (HUB95_01820).
  N-Acetyl-L-glutamate => N-Acetyl-L-glutamate 5-phosphate. ATP + N-Acetyl-L-glutamate <=> ADP + N-Acetyl-L-glutamate 5-phosphate (R02649, EC 2.7.2.8). Catalysed by acetylglutamate kinase: argB (HUB95_02590).
  N-Acetyl-L-glutamate 5-semialdehyde => N-Acetylornithine. N-Acetylornithine + 2-Oxoglutarate <=> N-Acetyl-L-glutamate 5-semialdehyde + L-Glutamate (R02283, EC 2.6.1.11). Catalysed by acetylornithine/N-succinyldiaminopimelate aminotransferase: HUB95_03800.
  D-Glyceraldehyde 3-phosphate <=> 3-Phospho-D-glyceroyl phosphate. D-Glyceraldehyde 3-phosphate + Orthophosphate + NAD+ <=> 3-Phospho-D-glyceroyl phosphate + NADH + H+ (R01061, EC 1.2.1.12). Catalysed by glyceraldehyde 3-phosphate dehydrogenase (phosphorylating): HUB95_03400.
  2-Phospho-D-glycerate <=> Phosphoenolpyruvate. 2-Phospho-D-glycerate <=> Phosphoenolpyruvate + H2O (R00658, EC 4.2.1.11). Catalysed by enolase 1/2/3: eno (HUB95_03625).
  D-Ribose 5-phosphate => 5-Phospho-alpha-D-ribose 1-diphosphate. ATP + D-Ribose 5-phosphate <=> AMP + 5-Phospho-alpha-D-ribose 1-diphosphate (R01049, EC 2.7.6.1). Catalysed by ribose-phosphate pyrophosphokinase: HUB95_04880.

## Modules complete in this genome
  Citrate cycle, first carbon oxidation, oxaloacetate => 2-oxoglutarate (M00010)
  PRPP biosynthesis, ribose-5P => PRPP (M00005)
